Cardiolipin Biosynthesis CL(a-13:0/i-15:0/i-16:0/i-24:0) (SMP0046419, PW047325)

Organism: Homo sapiens
Category: Disease

Summary
Cardiolipin (CL) is an important component of the inner mitochondrial membrane where it constitutes about 20% of the total lipid composition. It is essential for the optimal function of numerous enzymes that are involved in mitochondrial energy metabolism. (Wikipedia) Cardiolipin biosynthesis occurs mainly in the mitochondria, but there also exists an alternative synthesis route for CDP-diacylglycerol that takes place in the endoplasmic reticulum. This second route may supplement this pathway. All membrane-localized enzymes are coloured dark green in the image. First, dihydroxyacetone phosphate (or glycerone phosphate) from glycolysis is used by the cytosolic enzyme glycerol-3-phosphate dehydrogenase [NAD(+)] to synthesize sn-glycerol 3-phosphate. Second, the mitochondrial outer membrane enzyme glycerol-3-phosphate acyltransferase esterifies an acyl-group to the sn-1 position of sn-glycerol 3-phosphate to form 1-acyl-sn-glycerol 3-phosphate (lysophosphatidic acid or LPA). Third, the enzyme 1-acyl-sn-glycerol-3-phosphate acyltransferase converts LPA into phosphatidic acid (PA or 1,2-diacyl-sn-glycerol 3-phosphate) by esterifying an acyl-group to the sn-2 position of the glycerol backbone. PA is then transferred to the inner mitochondrial membrane to continue cardiolipin synthesis. Fourth, magnesium-dependent phosphatidate cytidylyltransferase catalyzes the conversion of PA into CDP-diacylglycerol. Fifth, CDP-diacylglycerol--glycerol-3-phosphate 3-phosphatidyltransferase synthesizes phosphatidylglycerophosphate (PGP). Sixth, phosphatidylglycerophosphatase and protein-tyrosine phosphatase dephosphorylates PGP to form phosphatidylglycerol (PG). Last, cardiolipin synthase catalyzes the synthesis of cardiolipin by transferring a phosphatidyl group from a second CDP-diacylglycerol to PG. It requires a divalent metal cation cofactor. Newly synthesized cardiolipins undergo remodeling, a process carried out by the enzyme tafazzin. A mutated tafazzin gene disrupts this post-synthetic remodeling and causes Barth syndrome (BTHS), an X-linked human disease (PMID: 16973164). BTHS patients seem to lack acyl specificity and consequently, many potential cardiolipin species can exist (PMID: 16226238).

Reactions and transport
1. NADH + Dihydroxyacetone phosphate + Hydrogen Ion => NAD + Glycerol 3-phosphate; catalyst: Glycerol-3-phosphate dehydrogenase [NAD(+)], cytoplasmic (GPD1)
2. Anteisotridecanoyl-CoA + Glycerol 3-phosphate => Coenzyme A + LPA(a-13:0/0:0); catalyst: Glycerol-3-phosphate acyltransferase 1, mitochondrial (GPAM)
3. Isopentadecanoyl-CoA + LPA(a-13:0/0:0) => Coenzyme A + PA(a-13:0/i-15:0); catalyst: 1-acyl-sn-glycerol-3-phosphate acyltransferase epsilon (AGPAT5)
4. Cytidine triphosphate + PA(a-13:0/i-15:0) => CDP-DG(a-13:0/i-15:0) + Pyrophosphate; catalyst: Phosphatidate cytidylyltransferase 2 (CDS2); EC 2.7.7.41
5. CDP-DG(a-13:0/i-15:0) + Glycerol 3-phosphate => Cytidine monophosphate + PGP(a-13:0/i-15:0); catalyst: CDP-diacylglycerol--glycerol-3-phosphate 3-phosphatidyltransferase, mitochondrial (PGS1); EC 2.7.8.5
6. Water + PGP(a-13:0/i-15:0) => PG(a-13:0/i-15:0) + Phosphate; catalyst: Phosphatidylglycerophosphatase and protein-tyrosine phosphatase 1 (PTPMT1)
7. CDP-DG(i-16:0/i-24:0) + PG(a-13:0/i-15:0) => Cytidine monophosphate + CL(a-13:0/i-15:0/i-16:0/i-24:0); catalyst: Cardiolipin synthase (CRLS1)

Linked pathways
Glycolysis via Dihydroxyacetone phosphate

Proteins
Phosphatidate cytidylyltransferase 2 (CDS2, O95674); Cardiolipin synthase (CRLS1, Q9UJA2); CDP-diacylglycerol--glycerol-3-phosphate 3-phosphatidyltransferase, mitochondrial (PGS1, Q32NB8); Glycerol-3-phosphate acyltransferase 1, mitochondrial (GPAM, Q9HCL2); Glycerol-3-phosphate dehydrogenase [NAD(+)], cytoplasmic (GPD1, P21695); Phosphatidylglycerophosphatase and protein-tyrosine phosphatase 1 (PTPMT1, Q8WUK0); 1-acyl-sn-glycerol-3-phosphate acyltransferase epsilon (AGPAT5, Q9NUQ2)

Metabolites
Anteisotridecanoyl-CoA; CDP-DG(a-13:0/i-15:0); CDP-DG(i-16:0/i-24:0); CL(a-13:0/i-15:0/i-16:0/i-24:0); Coenzyme A; Cytidine monophosphate; Cytidine triphosphate; Dihydroxyacetone phosphate; Glycerol 3-phosphate; Hydrogen Ion; Isopentadecanoyl-CoA; LPA(a-13:0/0:0); NAD; NADH; PA(a-13:0/i-15:0); PG(a-13:0/i-15:0); PGP(a-13:0/i-15:0); Phosphate; Pyrophosphate; Water

References
PMID 16678169, PMID 21173190, PMID 22409430, PMID 18238778, PMID 16460752, PMID 24549054, PMID 7772607, PMID 14702039, PMID 17974005